P1_C6 (Mvgnu/glyclact): Murein Recycling
Organism: an organism or community that the file does not name
31 reactions and 17 genes.
The model file names no subsystems; reactions are grouped by the subsystem or pathway that their identifiers have in BiGG, VMH, KEGG or MetaCyc, so a group may be only a fragment of its pathway.

1. L-alanyl-gamma-L-glutamate peptidase (LALGP), EC 3.4.13.18
   L-alanine-L-glutamate + H2O => L-Alanine + L-Glutamate  (cytosol)
   Genes: BHEGOBKO_01807

2. Murein D,D-endopeptidase (murein3px4p) (periplasm) (MDDEP2pp)
   H2O + Two disacharide linked murein units, tripeptide crosslinked tetrapeptide (A2pm->D-ala) (middle of chain) => Two linked disacharide tetrapeptide and tripeptide murein units (uncrosslinked, middle of chain)  (periplasm)
   Genes: BHEGOBKO_01313 or BHEGOBKO_02403 or BHEGOBKO_04363

3. Murein lytic transglycosylase (murein4p3p) (periplasm) (MLTGY2pp)
   Two linked disacharide tetrapeptide and tripeptide murein units (uncrosslinked, middle of chain) => N-Acetyl-D-glucosamine(anhydrous)N-Acetylmuramyl-tripeptide + N-Acetyl-D-glucosamine(anhydrous)N-Acetylmuramyl-tetrapeptide  (periplasm)
   Genes: BHEGOBKO_01076 or BHEGOBKO_02269

4. N-Acetyl-D-glucosamine(anhydrous)N-Acetylmuramyl-tripeptide amidase (periplasm) (AGM3PApp)
   N-Acetyl-D-glucosamine(anhydrous)N-Acetylmuramyl-tripeptide + H2O => L-alanine-D-glutamate-meso-2,6-diaminoheptanedioate + N-Acetyl-D-glucosamine(anhydrous)N-Acetylmuramic acid  (periplasm)
   Genes: BHEGOBKO_03770

5. Tripeptide (LalaDgluMdap) transport via ABC system (periplasm) (3PEPTabcpp)
   L-alanine-D-glutamate-meso-2,6-diaminoheptanedioate [periplasm] + ATP [cytosol] + H2O [cytosol] => L-alanine-D-glutamate-meso-2,6-diaminoheptanedioate [cytosol] + ADP [cytosol] + H+ [cytosol] + Phosphate [cytosol]
   Genes: BHEGOBKO_03011

6. UDP-N-acetylmuramate:L-alanyl-gamma-D-glutamyl-meso-diaminopimelate ligase (UM3PL)
   L-alanine-D-glutamate-meso-2,6-diaminoheptanedioate + ATP + UDP-N-acetylmuramate => ADP + H+ + Phosphate + UDP-N-acetylmuramoyl-L-alanyl-D-gamma-glutamyl-meso-2,6-diaminopimelate  (cytosol)

7. N-Acetyl-D-glucosamine(anhydrous)N-Acetylmuramyl-tetrapeptide amidase (periplasm) (AGM4PApp)
   N-Acetyl-D-glucosamine(anhydrous)N-Acetylmuramyl-tetrapeptide + H2O => L-alanine-D-glutamate-meso-2,6-diaminoheptanedioate-D-alanine + N-Acetyl-D-glucosamine(anhydrous)N-Acetylmuramic acid  (periplasm)
   Genes: BHEGOBKO_03770

8. Tetrapeptide (LalaDgluMdapDala) transport via ABC system (periplasm) (4PEPTabcpp)
   L-alanine-D-glutamate-meso-2,6-diaminoheptanedioate-D-alanine [periplasm] + ATP [cytosol] + H2O [cytosol] => L-alanine-D-glutamate-meso-2,6-diaminoheptanedioate-D-alanine [cytosol] + ADP [cytosol] + H+ [cytosol] + Phosphate [cytosol]
   Genes: BHEGOBKO_03011

9. Tetrapeptide L,D-carboxypeptidase (4PCP)
   L-alanine-D-glutamate-meso-2,6-diaminoheptanedioate-D-alanine + H2O => L-alanine-D-glutamate-meso-2,6-diaminoheptanedioate + D-Alanine  (cytosol)
   Genes: BHEGOBKO_00862 or BHEGOBKO_04095

10. UDP-N-acetylmuramate:L-alanyl-gamma-D-glutamyl-meso-diaminopimelate-D-alanine ligase (UM4PL)
   L-alanine-D-glutamate-meso-2,6-diaminoheptanedioate-D-alanine + ATP + UDP-N-acetylmuramate => ADP + H+ + Phosphate + UDP-N-acetylmuramoyl-L-alanyl-D-gamma-glutamyl-meso-2,6-diaminopimelate-D-alanine  (cytosol)

11. UDP-N-acetylmuramoyl-L-alanyl-D-gamma-glutamyl-meso-2,6-diaminopimelate-D-alanine L,D-carboxypeptidase (UM4PCP)
   H2O + UDP-N-acetylmuramoyl-L-alanyl-D-gamma-glutamyl-meso-2,6-diaminopimelate-D-alanine => D-Alanine + UDP-N-acetylmuramoyl-L-alanyl-D-gamma-glutamyl-meso-2,6-diaminopimelate  (cytosol)
   Genes: BHEGOBKO_00862 or BHEGOBKO_04095

12. GlcNAc-anhMurNAc tetrapeptide transport in via proton symport (periplasm) (AGM4Pt2pp)
   N-Acetyl-D-glucosamine(anhydrous)N-Acetylmuramyl-tetrapeptide [periplasm] + H+ [periplasm] => N-Acetyl-D-glucosamine(anhydrous)N-Acetylmuramyl-tetrapeptide [cytosol] + H+ [cytosol]

13. N-Acetyl-D-glucosamine(anhydrous)N-Acetylmuramyl-tetrapeptide amidase (AGM4PA)
   N-Acetyl-D-glucosamine(anhydrous)N-Acetylmuramyl-tetrapeptide + H2O => L-alanine-D-glutamate-meso-2,6-diaminoheptanedioate-D-alanine + N-Acetyl-D-glucosamine(anhydrous)N-Acetylmuramic acid  (cytosol)
   Genes: BHEGOBKO_03770 or BHEGOBKO_05132

14. N-Acetyl-D-glucosamine(anhydrous)N-Acetylmuramyl beta -1,4-N-acetylglucosaminidase (AGMH)
   N-Acetyl-D-glucosamine(anhydrous)N-Acetylmuramic acid + H2O => N-Acetyl-D-glucosamine + 1,6-anhydrous-N-Acetylmuramate  (cytosol)
   Genes: BHEGOBKO_04759

15. N-acetylglucosamine kinase (ACGAMK), EC 2.7.1.59
   N-Acetyl-D-glucosamine + ATP => N-Acetyl-D-glucosamine 6-phosphate + ADP + H+  (cytosol)
   Genes: BHEGOBKO_02767

16. 1,6-anhydrous-N-Acetylmuramate kinase (ANHMK)
   1,6-anhydrous-N-Acetylmuramate + ATP + H2O => N-acetylmuramate 6-phosphate + ADP + H+  (cytosol)
   Genes: BHEGOBKO_02768

17. N-Acetyl-D-glucosamine(anhydrous)N-Acetylmuramyl-tetrapeptide L,D-carboxypeptidase (AGM4PCP)
   N-Acetyl-D-glucosamine(anhydrous)N-Acetylmuramyl-tetrapeptide + H2O => D-Alanine + N-Acetyl-D-glucosamine(anhydrous)N-Acetylmuramyl-tripeptide  (cytosol)
   Genes: BHEGOBKO_00862 or BHEGOBKO_04095

18. N-Acetyl-D-glucosamine(anhydrous)N-Acetylmuramyl-tripeptide amidase (AGM3PA)
   N-Acetyl-D-glucosamine(anhydrous)N-Acetylmuramyl-tripeptide + H2O => L-alanine-D-glutamate-meso-2,6-diaminoheptanedioate + N-Acetyl-D-glucosamine(anhydrous)N-Acetylmuramic acid  (cytosol)
   Genes: BHEGOBKO_03770 or BHEGOBKO_05132

19. N-Acetyl-D-glucosamine(anhydrous)N-Acetylmuramyl-tripeptide beta -1,4-N-acetylglucosaminidase (AGM3PH)
   N-Acetyl-D-glucosamine(anhydrous)N-Acetylmuramyl-tripeptide + H2O => N-Acetyl-D-glucosamine + 1,6-anhydrous-N-Acetylmuramyl-tripeptide  (cytosol)
   Genes: BHEGOBKO_04759

20. Anhydrous-N-Acetylmuramyl-tripeptide amidase (AM3PA)
   1,6-anhydrous-N-Acetylmuramyl-tripeptide + H2O => L-alanine-D-glutamate-meso-2,6-diaminoheptanedioate + 1,6-anhydrous-N-Acetylmuramate  (cytosol)
   Genes: BHEGOBKO_03770 or BHEGOBKO_05132

21. N-Acetyl-D-glucosamine(anhydrous)N-Acetylmuramyl-tetrapeptide beta -1,4-N-acetylglucosaminidase (AGM4PH)
   N-Acetyl-D-glucosamine(anhydrous)N-Acetylmuramyl-tetrapeptide + H2O => N-Acetyl-D-glucosamine + 1,6-anhydrous-N-Acetylmuramyl-tetrapeptide  (cytosol)
   Genes: BHEGOBKO_04759

22. Anhydrous-N-Acetylmuramyl-tetrapeptide amidase (AM4PA)
   1,6-anhydrous-N-Acetylmuramyl-tetrapeptide + H2O => L-alanine-D-glutamate-meso-2,6-diaminoheptanedioate-D-alanine + 1,6-anhydrous-N-Acetylmuramate  (cytosol)
   Genes: BHEGOBKO_03770 or BHEGOBKO_05132

23. Anhydrous-N-Acetylmuramyl-tetrapeptide L,D-carboxypeptidase (AM4PCP)
   1,6-anhydrous-N-Acetylmuramyl-tetrapeptide + H2O => D-Alanine + 1,6-anhydrous-N-Acetylmuramyl-tripeptide  (cytosol)
   Genes: BHEGOBKO_00862 or BHEGOBKO_04095

24. Murein D,D-endopeptidase (murein5px4p) (periplasm) (MDDEP3pp)
   H2O + Two disacharide linked murein units, pentapeptide crosslinked tetrapeptide (A2pm->D-ala) (middle of chain) => Two linked disacharide pentapeptide and tetrapeptide murein units (uncrosslinked, middle of chain)  (periplasm)
   Genes: BHEGOBKO_01313 or BHEGOBKO_02403 or BHEGOBKO_04363

25. Murein D,D-endopeptidase (murein4px4px4p) (periplasm) (MDDEP4pp)
   H2O + Three disacharide linked murein units (tetrapeptide crosslinked tetrapeptide (A2pm->D-ala) & tetrapeptide corsslinked tetrapeptide (A2pm->D-ala)) (middle of chain) => Three disacharide linked murein units (tetrapeptide crosslinked tetrapeptide (A2pm->D-ala), one uncrosslinked tetrapaptide) (middle of chain)  (periplasm)
   Genes: BHEGOBKO_01313 or BHEGOBKO_02403 or BHEGOBKO_04363

26. Murein lytic transglycosylase (murein4px4p4p) (periplasm) (MLTGY4pp)
   Three disacharide linked murein units (tetrapeptide crosslinked tetrapeptide (A2pm->D-ala), one uncrosslinked tetrapaptide) (middle of chain) => N-Acetyl-D-glucosamine(anhydrous)N-Acetylmuramyl-tetrapeptide + Two disacharide linked murein units, tetrapeptide corsslinked tetrapeptide (A2pm->D-ala) (middle of chain)  (periplasm)
   Genes: BHEGOBKO_01076 or BHEGOBKO_02269

27. Murein D,D-endopeptidase (murein4px4p) (periplasm) (MDDEP1pp)
   H2O + Two disacharide linked murein units, tetrapeptide corsslinked tetrapeptide (A2pm->D-ala) (middle of chain) => Two linked disacharide tetrapeptide murein units (uncrosslinked, middle of chain)  (periplasm)
   Genes: BHEGOBKO_01313 or BHEGOBKO_02403 or BHEGOBKO_04363

28. Murein lytic transglycosylase (murein4p4p) (periplasm) (MLTGY1pp)
   Two linked disacharide tetrapeptide murein units (uncrosslinked, middle of chain) => 2 N-Acetyl-D-glucosamine(anhydrous)N-Acetylmuramyl-tetrapeptide  (periplasm)
   Genes: BHEGOBKO_01076 or BHEGOBKO_02269

29. Murein L,D-endopeptidase (murein3px3p) (periplasm) (MLDEP1pp)
   H2O + Two disacharide linked murein units, tripeptide crosslinked tripeptide (A2pm->A2pm) (middle of chain) => Two linked disacharide tripeptide murein units (uncrosslinked, middle of chain)  (periplasm)
   Genes: BHEGOBKO_00112 or BHEGOBKO_04952 or BHEGOBKO_04980

30. Murein lytic transglycosylase (murein3p3p) (periplasm) (MLTGY3pp)
   Two linked disacharide tripeptide murein units (uncrosslinked, middle of chain) => 2 N-Acetyl-D-glucosamine(anhydrous)N-Acetylmuramyl-tripeptide  (periplasm)
   Genes: BHEGOBKO_01076 or BHEGOBKO_02269

31. Murein L,D-endopeptidase (murein5px3p) (periplasm) (MLDEP2pp)
   H2O + Two disacharide linked murein units, pentapeptide corsslinked tripeptide (A2pm->A2pm) (middle of chain) => Two linked disacharide pentapeptide and tripeptide murein units (uncrosslinked, middle of chain)  (periplasm)
   Genes: BHEGOBKO_00112 or BHEGOBKO_04952 or BHEGOBKO_04980

Genes: BHEGOBKO_03011, BHEGOBKO_00862, BHEGOBKO_04095, BHEGOBKO_02767, BHEGOBKO_03770, BHEGOBKO_05132, BHEGOBKO_04759, BHEGOBKO_02768, BHEGOBKO_01807, BHEGOBKO_01313, BHEGOBKO_02403, BHEGOBKO_04363, BHEGOBKO_00112, BHEGOBKO_04952, BHEGOBKO_04980, BHEGOBKO_01076, BHEGOBKO_02269